Cardiolipin Biosynthesis CL(12:0/a-13:0/i-19:0/a-25:0) (SMP0192055)

Organism: Homo sapiens
Category: Metabolite Pathway / Metabolic

Summary
Cardiolipin (CL) is an important component of the inner mitochondrial membrane where it constitutes about 20% of the total lipid composition. It is essential for the optimal function of numerous enzymes that are involved in mitochondrial energy metabolism (Wikipedia). Cardiolipin biosynthesis occurs mainly in the mitochondria, but there also exists an alternative synthesis route for CDP-diacylglycerol that takes place in the endoplasmic reticulum. This second route may supplement this pathway. All membrane-localized enzymes are coloured dark green in the image. First, dihydroxyacetone phosphate (or glycerone phosphate) from glycolysis is used by the cytosolic enzyme glycerol-3-phosphate dehydrogenase [NAD(+)] to synthesize sn-glycerol 3-phosphate. Second, the mitochondrial outer membrane enzyme glycerol-3-phosphate acyltransferase esterifies an acyl-group to the sn-1 position of sn-glycerol 3-phosphate to form 1-acyl-sn-glycerol 3-phosphate (lysophosphatidic acid or LPA). Third, the enzyme 1-acyl-sn-glycerol-3-phosphate acyltransferase converts LPA into phosphatidic acid (PA or 1,2-diacyl-sn-glycerol 3-phosphate) by esterifying an acyl-group to the sn-2 position of the glycerol backbone. PA is then transferred to the inner mitochondrial membrane to continue cardiolipin synthesis. Fourth, magnesium-dependent phosphatidate cytidylyltransferase catalyzes the conversion of PA into CDP-diacylglycerol. Fifth, CDP-diacylglycerol--glycerol-3-phosphate 3-phosphatidyltransferase synthesizes phosphatidylglycerophosphate (PGP). Sixth, phosphatidylglycerophosphatase and protein-tyrosine phosphatase dephosphorylates PGP to form phosphatidylglycerol (PG). Last, cardiolipin synthase catalyzes the synthesis of cardiolipin by transferring a phosphatidyl group from a second CDP-diacylglycerol to PG. It requires a divalent metal cation cofactor.

Reactions among these elements
1. Dihydroxyacetone phosphate + NADH => Glycerol 3-phosphate + NAD; catalysed by Glycerol-3-phosphate dehydrogenase [NAD(+)], cytoplasmic (GPD1)
2. Lauroyl-CoA + Glycerol 3-phosphate => Coenzyme A + LysoPA(12:0/0:0); catalysed by Glycerol-3-phosphate acyltransferase (GPAM), glycerol-3-phosphate acyltransferase

Proteins
Glycerol-3-phosphate dehydrogenase [NAD(+)], cytoplasmic (GPD1, P21695); 1-Acyl-sn-glycerol-3-phosphate acyltransferase epsilon (AGPAT5, Q9NUQ2); Phosphatidate cytidylyltransferase 2 (CDS2, O95674); CDP-diacylglycerol--glycerol-3-phosphate 3-phosphatidyltransferase, mitochondrial (PGS1, Q32NB8); Phosphatidylglycerophosphatase and protein-tyrosine phosphatase 1 (PTPMT1, Q8WUK0); Cardiolipin synthase (CRLS1, Q9UJA2); Glycerol-3-phosphate acyltransferase

Genes in the diagram
GPAM

Metabolites
Anteisotridecanoyl-CoA; CDP-DG(i-19:0/a-25:0); Coenzyme A; Cytidine monophosphate; Cytidine triphosphate; Dihydroxyacetone phosphate; Glycerol 3-phosphate; Hydrogen Ion; Lauroyl-CoA; LysoPA(12:0/0:0); NAD; NADH; PG(16:0/16:0); Phosphate; Pyrophosphate; Water

References
PMID 16678169, PMID 21173190, PMID 22409430, PMID 18238778, PMID 24549054, PMID 7772607, PMID 14702039, PMID 17974005